One subsystem of Generated from BioCyc Pathway/Genome Database (SMRUCC/GCModeller), a genome-scale metabolic model of an organism or community that the file does not name: 28 reactions and 13 genes.

1. trans-delta2-decenoyl-[acp]-reductase, EC 1.3.1.9
   a (2E)-dec-2-enoyl-[acp] + NADH + H+ -> a decanoyl-[acp] + NAD+  (CCO-CYTOSOL)
   Genes: XC_0119

2. Decanoyl-[acyl-carrier protein]:malonyl-[acyl-carrier-protein], EC 2.3.1.41
   a decanoyl-[acp] + a malonyl-[acp] + H+ -> a 3-oxo-dodecanoyl-[acp] + CO2 + a holo-[acyl-carrier protein]  (CCO-CYTOSOL)
   Genes: (XC_3652) or (XC_0222) or (XC_3225) or (XC_3229) or (XC_4087)

3. (3R)-3-Hydroxydodecanoyl-[acyl-carrier-protein]:NADP+ oxidoreductase, EC 1.1.1.100, 2.3.1.85, 2.3.1.86
   a 3-oxo-dodecanoyl-[acp] + NADPH + H+ -> a (3R)-3-hydroxydodecanoyl-[acp] + NADP+  (CCO-CYTOSOL)
   Genes: (XC_3424) or (XC_3227) or (XC_0809) or (XC_4096) or (XC_4092) or (XC_0429)

4. (3R)-3-Hydroxybutanoyl-[acyl-carrier-protein] hydro-lyase, EC 2.3.1.85, 2.3.1.86, 4.2.1.59
   a (3R)-3-hydroxydodecanoyl-[acp] -> a (2E)-dodec-2-enoyl-[acp] + H2O  (CCO-CYTOSOL)
   Genes: (XC_3424) or (XC_4096)

5. Dodecanoyl-[acyl-carrier protein]:malonyl-CoA, EC 1.3.1.9
   a (2E)-dodec-2-enoyl-[acp] + NADH + H+ -> a dodecanoyl-[acp] + NAD+  (CCO-CYTOSOL)
   Genes: XC_0119

6. dodecanoyl-[acyl-carrier-protein]:malonyl-[acyl-carrier-protein], EC 2.3.1.41, 2.3.1.85, 2.3.1.86
   a dodecanoyl-[acp] + a malonyl-[acp] + H+ -> a 3-oxo-myristoyl-[acp] + CO2 + a holo-[acyl-carrier protein]  (CCO-CYTOSOL)
   Genes: (XC_3652) or (XC_4096) or (XC_0222) or (XC_3225) or (XC_3229) or (XC_3424) or (XC_4087)

7. (3R)-3-Hydroxytetradecanoyl-[acyl-carrier-protein]:NADP+, EC 1.1.1.100, 2.3.1.85, 2.3.1.86
   a 3-oxo-myristoyl-[acp] + NADPH + H+ -> a (3R)-3-hydroxymyristoyl-[acp] + NADP+  (CCO-CYTOSOL)
   Genes: (XC_3424) or (XC_3227) or (XC_0809) or (XC_4096) or (XC_4092) or (XC_0429)

8. (3R)-3-Hydroxypalmitoyl-[acyl-carrier-protein] hydro-lyase, EC 2.3.1.85, 2.3.1.86, 4.2.1.59
   a (3R)-3-hydroxymyristoyl-[acp] -> a trans tetradec-2-enoyl-[acp] + H2O  (CCO-CYTOSOL)
   Genes: (XC_2876) or (XC_3424) or (XC_4096)

9. enoyl-[acyl-carrier-protein] reductase (NADH) (n-C14:0), EC 1.3.1.9
   a trans tetradec-2-enoyl-[acp] + NADH + H+ -> a myristoyl-[acp] + NAD+  (CCO-CYTOSOL)
   Genes: XC_0119

10. 3-oxo-palmitoyl-[acyl-carrier protein] synthase, EC 2.3.1.41
   a myristoyl-[acp] + a malonyl-[acp] + H+ -> a 3-oxo-palmitoyl-[acp] + CO2 + a holo-[acyl-carrier protein]  (CCO-CYTOSOL)
   Genes: (XC_3652) or (XC_0222) or (XC_3225) or (XC_3229) or (XC_4087)

11. 3-oxo-palmitoyl-[acyl-carrier protein] reductase, EC 1.1.1.100, 2.3.1.85, 2.3.1.86
   a 3-oxo-palmitoyl-[acp] + NADPH + H+ -> a (3R)-3-hydroxypalmitoyl-[acp] + NADP+  (CCO-CYTOSOL)
   Genes: (XC_3424) or (XC_3227) or (XC_0809) or (XC_4096) or (XC_4092) or (XC_0429)

12. 4.2.1.61-RXN, EC 2.3.1.85, 2.3.1.86, 4.2.1.59
   a (3R)-3-hydroxypalmitoyl-[acp] -> H2O + a trans hexadecenoyl-[acp]  (CCO-CYTOSOL)
   Genes: (XC_3424) or (XC_4096)

13. enoyl-[acyl-carrier-protein] reductase (NADH) (n-C16:0), EC 1.3.1.9
   a trans hexadecenoyl-[acp] + NADH + H+ -> a palmitoyl-[acp] + NAD+  (CCO-CYTOSOL)
   Genes: XC_0119

14. fatty-acyl-ACP hydrolase, EC 3.1.2.14
   a palmitoyl-[acp] + H2O -> palmitate + a holo-[acyl-carrier protein] + H+  (CCO-CYTOSOL)

15. 3.1.2.21-RXN
   a dodecanoyl-[acp] + H2O -> a holo-[acyl-carrier protein] + laurate + H+  (CCO-CYTOSOL)

16. acetoacetyl-[acyl-carrier protein] reductase, EC 1.1.1.100, 2.3.1.85, 2.3.1.86
   an acetoacetyl-[acp] + NADPH + H+ -> a (3R)-3-hydroxybutanoyl-[acp] + NADP+  (CCO-CYTOSOL)
   Genes: (XC_0429) or (XC_4096) or (XC_0809) or (XC_3227) or (XC_3424)

17. 4.2.1.58-RXN, EC 2.3.1.85, 2.3.1.86, 4.2.1.59
   a (3R)-3-hydroxybutanoyl-[acp] -> H2O + a crotonyl-[acp]  (CCO-CYTOSOL)
   Genes: (XC_3424) or (XC_4096)

18. crotonyl-[acp] reductase, EC 1.3.1.9
   a crotonyl-[acp] + NADH + H+ -> a butyryl-[acp] + NAD+  (CCO-CYTOSOL)
   Genes: XC_0119

19. butyryl-[acyl-carrier protein]:malonyl-[acyl-carrier-protein], EC 2.3.1.41
   a butyryl-[acp] + a malonyl-[acp] + H+ -> a 3-oxo-hexanoyl-[acp] + CO2 + a holo-[acyl-carrier protein]  (CCO-CYTOSOL)
   Genes: (XC_3652) or (XC_0222) or (XC_3225) or (XC_3229) or (XC_4087)

20. (3R)-3-Hydroxyhexanoyl-[acyl-carrier-protein]:NADP+ oxidoreductase, EC 1.1.1.100, 2.3.1.85, 2.3.1.86
   a 3-oxo-hexanoyl-[acp] + NADPH + H+ -> a (3R)-3-hydroxyhexanoyl-[acp] + NADP+  (CCO-CYTOSOL)
   Genes: (XC_3424) or (XC_3227) or (XC_0809) or (XC_4096) or (XC_4092) or (XC_0429)

21. (3R)-3-Hydroxybutanoyl-[acyl-carrier-protein] hydro-lyase, EC 2.3.1.85, 2.3.1.86, 4.2.1.59
   a (3R)-3-hydroxyhexanoyl-[acp] -> a trans hex-2-enoyl-[acp] + H2O  (CCO-CYTOSOL)
   Genes: (XC_3424) or (XC_4096)

22. Hexanoyl-[acyl-carrier protein]:malonyl-CoA, EC 1.3.1.9
   a trans hex-2-enoyl-[acp] + NADH + H+ -> a hexanoyl-[acyl-carrier-protein] + NAD+  (CCO-CYTOSOL)
   Genes: XC_0119

23. hexanoyl-[acyl-carrier protein]:malonyl-[acyl-carrier-protein], EC 2.3.1.41
   a hexanoyl-[acyl-carrier-protein] + a malonyl-[acp] + H+ -> a 3-oxo-octanoyl-[acp] + CO2 + a holo-[acyl-carrier protein]  (CCO-CYTOSOL)
   Genes: (XC_3652) or (XC_0222) or (XC_3225) or (XC_3229) or (XC_4087)

24. 3-oxo-octanoyl-[acyl-carrier protein] reductase, EC 1.1.1.100, 2.3.1.85, 2.3.1.86
   a 3-oxo-octanoyl-[acp] + NADPH + H+ -> a (3R)-3-hydroxyoctanoyl-[acp] + NADP+  (CCO-CYTOSOL)
   Genes: (XC_3424) or (XC_3227) or (XC_0809) or (XC_4096) or (XC_4092) or (XC_0429)

25. 4.2.1.59-RXN, EC 2.3.1.85, 2.3.1.86
   a (3R)-3-hydroxyoctanoyl-[acp] -> a trans oct-2-enoyl-[acp] + H2O  (CCO-CYTOSOL)
   Genes: (XC_3424) or (XC_4096)

26. Octanoyl-[acyl-carrier protein]:malonyl-CoA, EC 1.3.1.9
   a trans oct-2-enoyl-[acp] + NADH + H+ -> an octanoyl-[acp] + NAD+  (CCO-CYTOSOL)
   Genes: XC_0119

27. Octanoyl-[acyl-carrier protein]:malonyl-[acyl-carrier-protein], EC 2.3.1.41
   an octanoyl-[acp] + a malonyl-[acp] + H+ -> a 3-oxo-decanoyl-[acp] + CO2 + a holo-[acyl-carrier protein]  (CCO-CYTOSOL)
   Genes: (XC_3652) or (XC_0222) or (XC_3225) or (XC_3229) or (XC_4087)

28. (3R)-3-Hydroxydecanoyl-[acyl-carrier-protein]:NADP+ oxidoreductase, EC 1.1.1.100, 2.3.1.85, 2.3.1.86
   a 3-oxo-decanoyl-[acp] + NADPH + H+ -> a (3R)-3-hydroxydecanoyl-[acp] + NADP+  (CCO-CYTOSOL)
   Genes: (XC_3424) or (XC_3227) or (XC_0809) or (XC_4096) or (XC_4092) or (XC_0429)

Genes: XC_3652, XC_0222, XC_3225, XC_3229, XC_4087, XC_4096, XC_3424, XC_0119, XC_0429, XC_0809, XC_3227, XC_4092, XC_2876

Subsystem: palmitate biosynthesis II (type II fatty acid synthase)